# Cardiolipin Biosynthesis CL(20:3(11Z,14Z,17Z)/18:1(9Z)/22:6(4Z,7Z,10Z,13Z,16Z,19Z)/20:4(5Z,8Z,11Z,14Z)) (SMP0240879)

Organism: Homo sapiens
Category: Metabolite Pathway / Metabolic

## Reactions among these elements
1. Dihydroxyacetone phosphate + NADH => Glycerol 3-phosphate + NAD; catalysed by Glycerol-3-phosphate dehydrogenase [NAD(+)], cytoplasmic (GPD1)

## Proteins
Glycerol-3-phosphate dehydrogenase [NAD(+)], cytoplasmic (GPD1, P21695); 1-Acyl-sn-glycerol-3-phosphate acyltransferase epsilon (AGPAT5, Q9NUQ2); Phosphatidate cytidylyltransferase 2 (CDS2, O95674); CDP-diacylglycerol--glycerol-3-phosphate 3-phosphatidyltransferase, mitochondrial (PGS1, Q32NB8); Phosphatidylglycerophosphatase and protein-tyrosine phosphatase 1 (PTPMT1, Q8WUK0); Cardiolipin synthase (CRLS1, Q9UJA2); Glycerol-3-phosphate acyltransferase

## Genes in the diagram
GPAM

## Metabolites
CDP-DG(22:6(4Z,7Z,10Z,13Z,16Z,19Z)/20:4(5Z,8Z,11Z,14Z)); Coenzyme A; Cytidine monophosphate; Cytidine triphosphate; Dihydroxyacetone phosphate; Eicosatrienoyl-CoA; Glycerol 3-phosphate; Hydrogen Ion; NAD; NADH; Oleoyl-CoA; PG(16:0/16:0); Phosphate; Pyrophosphate; Water

## Description
Cardiolipin (CL) is an important component of the inner mitochondrial membrane where it constitutes about 20% of the total lipid composition. It is essential for the optimal function of numerous enzymes that are involved in mitochondrial energy metabolism (Wikipedia). Cardiolipin biosynthesis occurs mainly in the mitochondria, but there also exists an alternative synthesis route for CDP-diacylglycerol that takes place in the endoplasmic reticulum. This second route may supplement this pathway. All membrane-localized enzymes are coloured dark green in the image. First, dihydroxyacetone phosphate (or glycerone phosphate) from glycolysis is used by the cytosolic enzyme glycerol-3-phosphate dehydrogenase [NAD(+)] to synthesize sn-glycerol 3-phosphate. Second, the mitochondrial outer membrane enzyme glycerol-3-phosphate acyltransferase esterifies an acyl-group to the sn-1 position of sn-glycerol 3-phosphate to form 1-acyl-sn-glycerol 3-phosphate (lysophosphatidic acid or LPA). Third, the enzyme 1-acyl-sn-glycerol-3-phosphate acyltransferase converts LPA into phosphatidic acid (PA or 1,2-diacyl-sn-glycerol 3-phosphate) by esterifying an acyl-group to the sn-2 position of the glycerol backbone. PA is then transferred to the inner mitochondrial membrane to continue cardiolipin synthesis. Fourth, magnesium-dependent phosphatidate cytidylyltransferase catalyzes the conversion of PA into CDP-diacylglycerol. Fifth, CDP-diacylglycerol--glycerol-3-phosphate 3-phosphatidyltransferase synthesizes phosphatidylglycerophosphate (PGP). Sixth, phosphatidylglycerophosphatase and protein-tyrosine phosphatase dephosphorylates PGP to form phosphatidylglycerol (PG). Last, cardiolipin synthase catalyzes the synthesis of cardiolipin by transferring a phosphatidyl group from a second CDP-diacylglycerol to PG. It requires a divalent metal cation cofactor.

## References
PMID 16678169, PMID 21173190, PMID 22409430, PMID 16460752, PMID 24549054, PMID 7772607, PMID 14702039, PMID 17974005